SRR9219936.asm1 (Gibbons-Lab/2021_microbiome_course_data): Amino acids and related molecules
Organism: an organism or community that the file does not name
18 reactions and 19 genes.
The model file names no subsystems; reactions are grouped by the subsystem or pathway that their identifiers have in BiGG, VMH, KEGG or MetaCyc, so a group may be only a fragment of its pathway.

reaction | equation | compartment | EC | gene rule | PMID
APATi: Tetrahydrodipicolinate acetyltransferase | Acetyl-CoA + H2O + 2,3,4,5-Tetrahydrodipicolinate <=> N Acetyl L 2 amino 6 oxopimelate + CoA | cytosol | 2.3.1.-, 2.3.1.89 | k141_550_39 | -
APTA1i: Acetyl L L diaminopimelate aminotransferase | N Acetyl L 2 amino 6 oxopimelate + L-Glutamate => N6 Acetyl LL 2 6 diaminopimelate + 2-Oxoglutarate | cytosol | - | k141_1213_20 | -
ADPDA: N6 acetyl LL 2 6 diaminoheptanedioate amidohydrolase | N6 Acetyl LL 2 6 diaminopimelate + H2O <=> LL-2,6-Diaminoheptanedioate + Acetate | cytosol | - | k141_1943_9 | -
HSTPTr: Histidinol phosphate transaminase | L-Glutamate + 3-(Imidazol-4-yl)-2-oxopropyl phosphate <=> 2-Oxoglutarate + L-Histidinol phosphate | cytosol | 2.6.1.9 | k141_1254_10 | -
ORNTA_1: Ornithine transaminase | 2-Oxoglutarate + L Ornithine => L-Glutamate 5-semialdehyde + L-Glutamate | cytosol | 2.6.1.13 | k141_1004_5 | -
GGTAe2: Gamma glutamyltransferase | Reduced glutathione + H2O <=> Cys Gly + L-Glutamate | extracellular space | 3.4.19.13 | k141_2066_37 | -
HIBD: 3 hydroxyisobutyrate dehydrogenase | 3-Hydroxy-2-methylpropanoate + NAD+ => 2-Methyl-3-oxopropanoate + H+ + NADH | cytosol | - | k141_161_12 or k141_6_28 | -
IG3PS_1: Imidazole glycerol 3 phosphate synthase | L-Glutamine + 5-[(5-phospho-1-deoxyribulos-1-ylamino)methylideneamino]-1-(5-phosphoribosyl)imidazole-4-carboxamide => 5-Amino-1-(5-Phospho-D-ribosyl)imidazole-4-carboxamide + D-erythro-1-(Imidazol-4-yl)glycerol 3-phosphate + L-Glutamate + H+ | cytosol | 2.4.2.-, 4.1.3.- | k141_1254_6 or (k141_1254_6 and k141_1254_8) | -
IGPDH_1: Imidazoleglycerol phosphate dehydratase | D-erythro-1-(Imidazol-4-yl)glycerol 3-phosphate => H2O + 3-(Imidazol-4-yl)-2-oxopropyl phosphate | cytosol | 4.2.1.19 | k141_1254_9 | -
METSR_S1: L methionine S oxide reductase  trdrd | L Methionine S oxide + Reduced thioredoxin => H2O + L-Methionine + Oxidized thioredoxin | cytosol | 1.8.4.13, 1.8.4.14 | k141_781_49 | -
METSR_R2: L methionine R oxide  H2O2 | Hydrogen peroxide + L-Methionine => H2O + L methionine R oxide | cytosol | - | k141_1625_19 | -
METSR_R1: L methionine R oxide reductase  trdrd | L methionine R oxide + Reduced thioredoxin => H2O + L-Methionine + Oxidized thioredoxin | cytosol | - | k141_1625_19 | -
MMSDHir: Methylmalonate semialdehyde dehydrogenase  acylating | CoA + S Methylmalonate semialdehyde + NAD+ => CO2 + NADH + Propanoyl-CoA | cytosol | - | k141_374_60 | -
OCBT_1: Ornithine carbamoyltransferase | Carbamoyl phosphate + L Ornithine <=> L-Citrulline + H+ + Phosphate | cytosol | 2.1.3.3 | k141_781_21 or k141_781_27 | -
PRAMPC_1: Phosphoribosyl AMP cyclohydrolase | H2O + 1-(5-Phosphoribosyl)-AMP => 1-(5-Phosphoribosyl)-5-[(5-phosphoribosylamino)methylideneamino]imidazole-4-carboxamide | cytosol | 3.5.4.19 | k141_1254_5 | -
SHSL3: O succinylhomoserine lyase  methanethiol | Methanethiol + O-Succinyl-L-homoserine => H+ + L-Methionine + Succinate | cytosol | 4.2.99.9 | k141_6_88 | -
TRPAS1: Tryptophanase  L cysteine | L-Cysteine + H2O => Hydrogen sulfide + Ammonium + Pyruvate | cytosol | 4.4.1.1, 4.4.1.28, 4.4.1.8 | k141_6_88 | -
UNK5: 2 keto 4 methylthiobutyrate transamination | 2-keto-4-methylthiobutyrate + L-Aspartate => L-Methionine + Oxaloacetate | cytosol | - | k141_1488_14 | -